Path2Models BMID000000142223: Histidine metabolism
Organism: Streptococcus thermophilus MN-ZLW-002
12 reactions and 13 genes.
The model assigns no subsystems; reactions are grouped by the KEGG pathway of their KEGG reaction, so a group may be only a fragment of its pathway. Arrows are two-way because the pipeline did not curate directions.

reaction | equation | compartment | EC | gene rule | PMID
4,5-Dihydro-4-oxo-5-imidazolepropanoate hydro-lyase | H(+) + 4-Imidazolone-5-propanoate ⇌ H(+) + H2O + trans-urocanate | intracellular | 4.2.1.49 | Y1U_C1228 | -
L-histidine ammonia-lyase (urocanate-forming) | NH4(+) + trans-urocanate ⇌ L-histidine zwitterion | intracellular | 4.3.1.3 | Y1U_C1226 | -
L-histidinal:NAD+ oxidoreductase | H2O + L-histidinal + NAD(+) ⇌ 2 H(+) + NADH(2-) + L-histidine zwitterion | intracellular | 1.1.1.23 | Y1U_C1139 | -
L-Histidinol:NAD+ oxidoreductase | H(+) + NADH(2-) + L-histidinal ⇌ L-histidinol(1+) + NAD(+) | intracellular | 1.1.1.23 | Y1U_C1139 | -
L-Histidinol-phosphate phosphohydrolase | L-histidinol(1+) + phosphate ⇌ L-histidinol phosphate(1-) + H2O | intracellular | 3.1.3.15 | Y1U_C1149 | -
5-Amino-2-oxopentanoate:2-oxoglutarate aminotransferase | 3-(imidazol-4-yl)-2-oxopropyl phosphate(2-) + L-glutamate ⇌ L-histidinol phosphate(1-) + 2-oxoglutarate | intracellular | 2.6.1.9 | Y1U_C1142 | -
1-(5-phospho-D-ribosyl)-ATP:diphosphate phospho-alpha-D-ribosyl-transferase | ATP + 5-phosphoribosyl diphosphate ⇌ diphosphate(3-) + 1-(5-phospho-D-ribosyl)-ATP | intracellular | 2.4.2.17 | Y1U_C1140 or Y1U_C1141 | -
Phosphoribosyl-ATP pyrophosphohydrolase | H(+) + diphosphate(3-) + 1-(5-phosphoribosyl)-5'-AMP ⇌ 1-(5-phospho-D-ribosyl)-ATP + H2O | intracellular | 3.6.1.31 | Y1U_C1133 | -
D-erythro-1-(Imidazol-4-yl)glycerol 3-phosphate hydro-lyase | 3-(imidazol-4-yl)-2-oxopropyl phosphate(2-) + H2O ⇌ D-erythro-1-(imidazol-4-yl)glycerol 3-phosphate(2-) | intracellular | 4.2.1.19 | Y1U_C1138 | -
R04558 | H(+) + D-erythro-1-(imidazol-4-yl)glycerol 3-phosphate(2-) + 5-amino-1-(5-phospho-D-ribosyl)imidazole-4-carboxamide(2-) + L-glutamate ⇌ 5-[(5-phospho-1-deoxy-D-ribulos-1-ylimino)methylamino]-1-(5-phospho-D-ribosyl)imidazole-4-carboxamide + L-glutamine zwitterion | intracellular | 2.4.2.-, 4.1.3.- | Y1U_C1135 or Y1U_C1137 | -
N-(5'-Phospho-D-ribosylformimino)-5-amino-1- (5''-phospho-D-ribosyl)-4-imidazolecarboxamide ketol-isomerase | 1-(5-phospho-D-ribosyl)-5-[(5-phospho-D-ribosylamino)methylideneamino]imidazole-4-carboxamide(4-) ⇌ 5-[(5-phospho-1-deoxy-D-ribulos-1-ylimino)methylamino]-1-(5-phospho-D-ribosyl)imidazole-4-carboxamide | intracellular | 5.3.1.16 | Y1U_C1136 | -
1-(5-phospho-D-ribosyl)-AMP 1,6-hydrolase | 1-(5-phospho-D-ribosyl)-5-[(5-phospho-D-ribosylamino)methylideneamino]imidazole-4-carboxamide(4-) ⇌ 1-(5-phosphoribosyl)-5'-AMP + H2O | intracellular | 3.5.4.19 | Y1U_C1134 | -

Genes: Y1U_C1228, Y1U_C1226, Y1U_C1140, Y1U_C1141, Y1U_C1139, Y1U_C1149, Y1U_C1142, Y1U_C1138, Y1U_C1136, Y1U_C1134, Y1U_C1133, Y1U_C1135, Y1U_C1137